# Sulfur cycle - Dehalococcoides mccartyi 195
KEGG pathway det01320
Organism: Dehalococcoides mccartyi 195 (Prokaryotes > Bacteria > Chloroflexota > Dehalococcoides)
Projected from a reference pathway through KEGG orthologs, so not all of it need apply to this organism.
Class: Pathway map

Reactions
  Hydrogen sulfide => L-Cysteine. O-Acetyl-L-serine + Hydrogen sulfide <=> L-Cysteine + Acetate (R00897, EC 2.5.1.47). Catalysed by cysteine synthase: cysK (DET1135).

Modules complete in this genome
  Cysteine biosynthesis, serine => cysteine (M00021)
